PHAs Metabolism in an organism or community that the file does not name
Subsystem of MYb176 (Mvgnu/glyclact), a genome-scale metabolic model of an organism or community that the file does not name. It holds 4 reactions.
The model file names no subsystems; reactions are grouped by the subsystem or pathway that their identifiers have in BiGG, VMH, KEGG or MetaCyc, so a group may be only a fragment of its pathway.

1. 3 Hydroxyacyl ACPCoA Transacylase (3HAACOAT80)
   (R)-3-Hydroxyoctanoyl-[acyl-carrier protein] + CoA <-> Acyl carrier protein + (R)-Hydroxyoctanoyl-CoA  (cytosol)
   MetaNetX MNXR94875

2. 3 hydroxyacyl Coa dehydratase   3R  3 hydroxyoctanoyl CoA (RECOAH3)
   (R)-Hydroxyoctanoyl-CoA <-> H2O + Trans-Oct-2-enoyl-CoA  (cytosol)

3. R 3 Hydroxyacid Acyl CoA Synthetase  C101 (ACSPHAC101)
   3 Hydroxy 4Z decenic acid + ATP + CoA -> 3 Hydroxy 4Z decenoyl CoA + AMP + Diphosphate  (cytosol)

4. 3 hydroxyacyl Coa dehydratase   R  3 hydroxy  4Z  decenyl CoA (RECOAH26)
   3 Hydroxy 4Z decenoyl CoA <-> 2 trans 4 cis decadienoyl CoA + H2O  (cytosol)